A KEGG organism pathway
Organism: Corynebacterium pseudotuberculosis 316 (Prokaryotes > Bacteria > Actinomycetota > Corynebacterium)
Derived from the reference map by orthology, which does not show that the pathway is active here.

Reaction sequence 1
1. Tetrahydrofolate <=> 5,10-Methylenetetrahydrofolate. 5,10-Methylenetetrahydrofolate + Glycine + H2O <=> Tetrahydrofolate + L-Serine (R00945, EC 2.1.2.1). Catalysed by glycine hydroxymethyltransferase: CP316_03795.
2. 5,10-Methylenetetrahydrofolate <=> 5,10-Methenyltetrahydrofolate. 5,10-Methylenetetrahydrofolate + NADP+ <=> 5,10-Methenyltetrahydrofolate + NADPH (R01220, EC 1.5.1.5). Catalysed by methylenetetrahydrofolate dehydrogenase (NADP+) / methenyltetrahydrofolate cyclohydrolase: CP316_02395.
3. 5,10-Methenyltetrahydrofolate <=> 10-Formyltetrahydrofolate. 5,10-Methenyltetrahydrofolate + H2O <=> 10-Formyltetrahydrofolate + H+ (R01655, EC 3.5.4.9). Catalysed by methylenetetrahydrofolate dehydrogenase (NADP+) / methenyltetrahydrofolate cyclohydrolase: CP316_02395.
4. 10-Formyltetrahydrofolate <=> Tetrahydrofolate. Tetrahydrofolate + Formate + ATP <=> ADP + Orthophosphate + 10-Formyltetrahydrofolate (R00943, EC 6.3.4.3). Catalysed by formate--tetrahydrofolate ligase: CP316_05405.

Reaction sequence 2
1. Choline => Betaine aldehyde. Choline + Acceptor <=> Betaine aldehyde + Reduced acceptor (R01025, EC 1.1.99.1). Catalysed by choline dehydrogenase: betA (CP316_09240).
2. Betaine aldehyde => Betaine. Betaine aldehyde + NAD+ + H2O <=> Betaine + NADH + 2 H+ (R02565, EC 1.2.1.8). Catalysed by betaine-aldehyde dehydrogenase: CP316_09230. Alternatively: Betaine aldehyde + NADP+ + H2O <=> Betaine + NADPH + 2 H+ (R02566, EC 1.2.1.8). Catalysed by betaine-aldehyde dehydrogenase: CP316_09230.

Reaction sequence 3 (genes listed for only part of it)
1. L-Methionine => S-Adenosyl-L-methionine. Orthophosphate + Diphosphate + S-Adenosyl-L-methionine <=> ATP + L-Methionine + H2O (R00177, EC 2.5.1.6). Catalysed by S-adenosylmethionine synthetase: CP316_05810.
2. S-Adenosyl-L-methionine => S-Adenosyl-L-homocysteine. Reaction R04858. No gene is listed for this step.
3. S-Adenosyl-L-homocysteine => L-Homocysteine. S-Adenosyl-L-homocysteine + H2O <=> Adenosine + L-Homocysteine (R00192, EC 3.13.2.1). Catalysed by adenosylhomocysteinase: CP316_02715.
4. L-Serine + L-Homocysteine => L-Cystathionine. L-Serine + L-Homocysteine <=> L-Cystathionine + H2O (R01290, EC 4.2.1.22). Catalysed by cystathionine beta-synthase: CP316_03235.

Further reactions
* 5-Methyltetrahydrofolate <=> Tetrahydrofolate. 5-Methyltetrahydrofolate + L-Homocysteine <=> Tetrahydrofolate + L-Methionine (R00946, EC 2.1.1.13). Catalysed by 5-methyltetrahydrofolate--homocysteine methyltransferase: metH (CP316_05435).
* Tetrahydrofolate <=> 5,10-Methylenetetrahydrofolate. [Protein]-S8-aminomethyldihydrolipoyllysine + Tetrahydrofolate <=> Dihydrolipoylprotein + 5,10-Methylenetetrahydrofolate + Ammonia (R04125, EC 2.1.2.10). Catalysed by glycine cleavage system T protein (aminomethyltransferase): gcvT (CP316_07410).
* 5,10-Methylenetetrahydrofolate <=> Dihydrofolate. dUMP + 5,10-Methylenetetrahydrofolate <=> Dihydrofolate + dTMP (R02101, EC 2.1.1.45). Catalysed by thymidylate synthase: CP316_03305.
* Dihydrofolate <=> Tetrahydrofolate. Tetrahydrofolate + NAD+ <=> Dihydrofolate + NADH + H+ (R00936, EC 1.5.1.3). Catalysed by dihydrofolate reductase: CP316_03300.
* Dihydrofolate <=> Tetrahydrofolate. Tetrahydrofolate + NADP+ <=> Dihydrofolate + NADPH + H+ (R00939, EC 1.5.1.3). Catalysed by dihydrofolate reductase: CP316_03300.
* 5,10-Methylenetetrahydrofolate <=> Tetrahydrofolate. 5,10-Methylenetetrahydrofolate + dUMP + NADPH + H+ <=> Tetrahydrofolate + dTMP + NADP+ (R06613, EC 2.1.1.148). Catalysed by thymidylate synthase (FAD): CP316_06555.
* 5,10-Methylenetetrahydrofolate => 5-Methyltetrahydrofolate. 5-Methyltetrahydrofolate + NAD+ <=> 5,10-Methylenetetrahydrofolate + NADH + H+ (R07168, EC 1.5.1.54). Catalysed by methylenetetrahydrofolate reductase (NADH): CP316_07260.
* 5,10-Methenyltetrahydrofolate => Folinic acid. Folinic acid <=> 5,10-Methenyltetrahydrofolate + H2O (R02300, EC 2.1.2.10). Catalysed by glycine cleavage system T protein (aminomethyltransferase): gcvT.
* Folinic acid => 5,10-Methenyltetrahydrofolate. ATP + Folinic acid + H+ <=> ADP + Orthophosphate + 5,10-Methenyltetrahydrofolate (R02301, EC 6.3.3.2). Catalysed by 5-formyltetrahydrofolate cyclo-ligase: CP316_03475.
* 5,10-Methenyltetrahydrofolate => Tetrahydrofolate. 5'-Phosphoribosylglycinamide + 5,10-Methenyltetrahydrofolate + H2O <=> 5'-Phosphoribosyl-N-formylglycinamide + Tetrahydrofolate (R04326, EC 2.1.2.2). Catalysed by phosphoribosylglycinamide formyltransferase 1: CP316_03365.
* 10-Formyltetrahydrofolate <=> Tetrahydrofolate. 10-Formyltetrahydrofolate + 5'-Phosphoribosylglycinamide <=> Tetrahydrofolate + 5'-Phosphoribosyl-N-formylglycinamide (R04325, EC 2.1.2.2). Catalysed by phosphoribosylglycinamide formyltransferase 1: CP316_03365.
* 10-Formyltetrahydrofolate <=> Tetrahydrofolate. 10-Formyltetrahydrofolate + 1-(5'-Phosphoribosyl)-5-amino-4-imidazolecarboxamide <=> Tetrahydrofolate + 1-(5'-Phosphoribosyl)-5-formamido-4-imidazolecarboxamide (R04560, EC 2.1.2.3). Catalysed by phosphoribosylaminoimidazolecarboxamide formyltransferase / IMP cyclohydrolase: purH (CP316_03370).
* Folate => Tetrahydrofolate. Tetrahydrofolate + 2 NAD+ <=> Folate + 2 NADH + 2 H+ (R00937, EC 1.5.1.3). Catalysed by dihydrofolate reductase: CP316_03300.
* Folate => Tetrahydrofolate. Tetrahydrofolate + 2 NADP+ <=> Folate + 2 NADPH + 2 H+ (R00940, EC 1.5.1.3). Catalysed by dihydrofolate reductase: CP316_03300.
* Folate <=> Dihydrofolate. Dihydrofolate + NAD+ <=> Folate + NADH + H+ (R02235, EC 1.5.1.3). Catalysed by dihydrofolate reductase: CP316_03300.
* Folate <=> Dihydrofolate. Dihydrofolate + NADP+ <=> Folate + NADPH + H+ (R02236, EC 1.5.1.3). Catalysed by dihydrofolate reductase: CP316_03300.

Other genes on the map
* gcvP (CP316_07405): aminomethyl-transferring glycine dehydrogenase [K00281; EC 1.4.4.2]
* lpdA (CP316_01290): dihydrolipoyl dehydrogenase [K00382; EC 1.8.1.4]
* gcvH (CP316_07415): glycine cleavage system protein GcvH [K02437]

Name of this pathway: One carbon pool by folate - Corynebacterium pseudotuberculosis 316
KEGG pathway cpg00670
Class: Metabolism > Metabolism of cofactors and vitamins

Modules complete in this genome
* C1-unit interconversion, prokaryotes (M00140)
* Betaine biosynthesis, choline => betaine (M00555)
* Glycine cleavage system (M00621)
